One subsystem of v4.1.2 (Halion1/dFBA-Y.lipo), a genome-scale metabolic model of Yarrowia lipolytica: 12 reactions and 9 genes.

reaction | equation | compartment | EC | gene rule | PMID
3,4-dihydroxy-2-butanone-4-phosphate synthase | D-ribulose 5-phosphate -> 2-hydroxy-3-oxobutyl phosphate + formate + H+ | cytoplasm | 4.1.99.12 | YALI0B08965g | 12595523
riboflavin synthase | 2-hydroxy-3-oxobutyl phosphate + 5-amino-6-(D-ribitylamino)uracil -> 6,7-dimethyl-8-(1-D-ribityl)lumazine + 2 H2O + phosphate | cytoplasm | 2.5.1.78 | YALI0A12045g | -
riboflavin synthase | 2 6,7-dimethyl-8-(1-D-ribityl)lumazine -> 5-amino-6-(D-ribitylamino)uracil + riboflavin | cytoplasm | 2.5.1.9 | YALI0C01111g | -
riboflavin kinase | ATP + riboflavin -> ADP + FMN + H+ | cytoplasm | 2.7.1.26 | YALI0B01826g | -
FMN adenylyltransferase | ATP + FMN + H+ -> diphosphate + FAD | cytoplasm | 2.7.7.2 | YALI0D25564g | -
acid phosphatase (secreted) | H2O + FMN -> phosphate + riboflavin | extracellular | 3.1.3.2 | YALI0C06930g | 13405892
GTP cyclohydrolase II | GTP + 3 H2O -> 2,5-diamino-4-hydroxy-6-(5-phosphoribosylamino)pyrimidine + diphosphate + formate + 2 H+ | cytoplasm | 3.5.4.25 | YALI0E02288g | -
2,5-diamino-6-ribosylamino-4(3H)-pyrimidinone 5'-phosphate reductase (NADPH) | 2,5-diamino-4-hydroxy-6-(5-phosphoribosylamino)pyrimidine + H+ + NADPH -> 2,5-diamino-6-(5-phosphono)ribitylamino-4(3H)-pyrimidinone + NADP(+) | cytoplasm | 1.1.1.302 | YALI0D06501g | 9068650
2,5-diamino-6-ribitylamino-4(3H)-pyrimidinone 5'-phosphate deaminase | 2,5-diamino-6-(5-phosphono)ribitylamino-4(3H)-pyrimidinone + H+ + H2O -> 5-amino-6-(5-phosphoribitylamino)uracil + ammonium | cytoplasm | 3.5.4.26, 5.4.99.28 | YALI0F12199g | 9068650
riboflavin kinase | ATP + riboflavin -> ADP + FMN + H+ | mitochondrion | 2.7.1.26 | YALI0B01826g | -
thiamin diphosphatase | 2 H2O + TDP -> H+ + 2 phosphate + thiamine | extracellular | 3.1.3.2 | YALI0C06930g | -
thiamin phosphatase | H2O + TMP -> phosphate + thiamine | extracellular | 3.1.3.2 | YALI0C06930g | -

Subsystem: Riboflavin metabolism